One subsystem of AGORA2 Staphylococcus aureus M0468, a genome-scale metabolic model of Staphylococcus aureus M0468, version 2.01: 11 reactions and 3 genes.

1. Cobinamide adenyltransferase, EC 2.5.1.17
   ATP + Cobinamide + H+ ⇌ Adenosyl cobinamide + triphosphate(5-)  (cytosol)
   MetaNetX MNXR81868

2. Adenosyl cobinamide kinase, EC 2.7.1.156
   Adenosyl cobinamide + ATP → Adenosyl cobinamide phosphate + ADP + H+  (cytosol)
   MetaNetX MNXR81559

3. Adenosyl cobinamide phosphate guanyltransferase, EC 2.7.1.156
   Adenosyl cobinamide phosphate + GTP + H+ → Adenosine-GDP-cobinamide + Diphosphate  (cytosol)
   MetaNetX MNXR356

4. Adenosylcobalamin 5-phosphate synthase, EC 3.1.3.73
   Adenosine-GDP-cobinamide + N1-(alpha-D-ribosyl)-5,6-dimethylbenzimidazole → Adenosylcobalamin + GMP + H+  (cytosol)
   MetaNetX MNXR81563

5. cob(I)alamin adenosyltransferase, EC 2.5.1.17
   ATP + Cob(I)alamin + H+ ⇌ Adenosylcobalamin + triphosphate(5-)  (cytosol)
   MetaNetX MNXR81874

6. Oxygen Independent coproporphyrinogen-III oxidase, EC 1.3.99.22
   2 S-Adenosyl-L-methionine + Coproporphyrinogen III → 2 CO2 + 2 5-Deoxyadenosine + 2 L-methionine + Protoporphyrinogen IX  (cytosol)
   MetaNetX MNXR1273

7. alpha-ribazole 5-phosphate phosphatase, EC 3.1.3.-
   N1-(5-Phospho-alpha-D-ribosyl)-5,6-dimethylbenzimidazole + H2O → phosphate + N1-(alpha-D-ribosyl)-5,6-dimethylbenzimidazole  (cytosol)
   MetaNetX MNXR4671

8. S adenosyl L methionine uroporphyrinogen III C methyltransferase
   S-Adenosyl-L-methionine + Uroporphyrinogen III ⇌ S-Adenosyl-L-homocysteine + H+ + Precorrin 1  (cytosol)
   Genes: U17_RS13840
   MetaNetX MNXR5475

9. S adenosyl L methionine precorrin 1 C methyltransferase
   S-Adenosyl-L-methionine + Precorrin 1 ⇌ S-Adenosyl-L-homocysteine + dihydrosirohydrochlorin  (cytosol)
   Genes: U17_RS13840
   MetaNetX MNXR6043

10. sirohydrochlorin dehydrogenase (NAD), EC 1.3.1.76, 2.1.1.107
   dihydrosirohydrochlorin + NAD+ → H+ + NADH + sirohydrochlorin  (cytosol)
   Genes: 1157032.3.1953_2.peg or 1157032.3.2173_1.peg
   MetaNetX MNXR69898

11. sirohydrochlorin ferrochelatase, EC 2.1.1.107, 1.3.1.76, 4.99.1.4
   Fe2+ + sirohydrochlorin → 3 H+ + Siroheme  (cytosol)
   MetaNetX MNXR69900

Subsystem: Vitamin B12 metabolism